# Cardiolipin Biosynthesis CL(13:0/i-14:0/18:0/25:0) (PW273654)

Organism: Mus musculus
Category: Metabolic
Propagated by homology from PW199154

## Description
Cardiolipin (CL) is an important component of the inner mitochondrial membrane where it constitutes about 20% of the total lipid composition. It is essential for the optimal function of numerous enzymes that are involved in mitochondrial energy metabolism (Wikipedia). Cardiolipin biosynthesis occurs mainly in the mitochondria, but there also exists an alternative synthesis route for CDP-diacylglycerol that takes place in the endoplasmic reticulum. This second route may supplement this pathway. All membrane-localized enzymes are coloured dark green in the image. First, dihydroxyacetone phosphate (or glycerone phosphate) from glycolysis is used by the cytosolic enzyme glycerol-3-phosphate dehydrogenase [NAD(+)] to synthesize sn-glycerol 3-phosphate. Second, the mitochondrial outer membrane enzyme glycerol-3-phosphate acyltransferase esterifies an acyl-group to the sn-1 position of sn-glycerol 3-phosphate to form 1-acyl-sn-glycerol 3-phosphate (lysophosphatidic acid or LPA). Third, the enzyme 1-acyl-sn-glycerol-3-phosphate acyltransferase converts LPA into phosphatidic acid (PA or 1,2-diacyl-sn-glycerol 3-phosphate) by esterifying an acyl-group to the sn-2 position of the glycerol backbone. PA is then transferred to the inner mitochondrial membrane to continue cardiolipin synthesis. Fourth, magnesium-dependent phosphatidate cytidylyltransferase catalyzes the conversion of PA into CDP-diacylglycerol. Fifth, CDP-diacylglycerol--glycerol-3-phosphate 3-phosphatidyltransferase synthesizes phosphatidylglycerophosphate (PGP). Sixth, phosphatidylglycerophosphatase and protein-tyrosine phosphatase dephosphorylates PGP to form phosphatidylglycerol (PG). Last, cardiolipin synthase catalyzes the synthesis of cardiolipin by transferring a phosphatidyl group from a second CDP-diacylglycerol to PG. It requires a divalent metal cation cofactor.

## Reactions among these elements
1. Dihydroxyacetone phosphate + NADH => Glycerol 3-phosphate + NAD; catalysed by Glycerol-3-phosphate dehydrogenase [NAD(+)], cytoplasmic (Gpd1)

## Proteins
Glycerol-3-phosphate dehydrogenase [NAD(+)], cytoplasmic (Gpd1, P13707); Glycerol-3-phosphate dehydrogenase [NAD(+)], cytoplasmic (Gpd1, Q5DTS5); 1-Acyl-sn-glycerol-3-phosphate acyltransferase epsilon (Agpat5, Q9D1E8); 1-acyl-sn-glycerol-3-phosphate acyltransferase epsilon (Agpat5, Q8CGN6); Phosphatidate cytidylyltransferase 2 (Cds2, Q99L43); Phosphatidate cytidylyltransferase 2 (Cds2, Q6NSU1); CDP-diacylglycerol--glycerol-3-phosphate 3-phosphatidyltransferase, mitochondrial (Pgs1, Q8BHF7); CDP-diacylglycerol--glycerol-3-phosphate 3-phosphatidyltransferase, mitochondrial (Pgs1, Q8R4R7); Phosphatidylglycerophosphatase and protein-tyrosine phosphatase 1 (Ptpmt1, Q66GT5); Phosphatidylglycerophosphatase and protein-tyrosine phosphatase 1 (Ptpmt1, Q9D622); Glycerol-3-phosphate acyltransferase; Cardiolipin synthase

## Genes in the diagram
Gpam, Crls1

## Metabolites
CDP-DG(18:0/25:0); Coenzyme A; Cytidine monophosphate; Cytidine triphosphate; Dihydroxyacetone phosphate; Glycerol 3-phosphate; Hydrogen Ion; Isotetradecanoyl-CoA; NAD; NADH; PG(16:0/16:0); Phosphate; Pyrophosphate; Tridecanoyl-CoA; Water